Duganella_sp_CF402 (ranjanpornl/smetana_tests): Reactions with no subsystem
Organism: Duganella sp. CF402
23 reactions.

reaction | equation | compartment | EC | gene rule | PMID
Aryl alcohol dehydrogenase | NADH + Phenylacetaldehyde <-> NAD+ + Phenylethyl alcohol | cytosol | - | - | -
Acyl-CoA dehydrogenase (decanoyl-CoA) | Decanoyl-CoA (n-C10:0CoA) + NAD+ -> Trans-Dec-2-enoyl-CoA + H+ + NADH | cytosol | 1.3.99.3 | - | -
Acyl-CoA dehydrogenase (dodecanoyl-CoA) | Dodecanoyl-CoA (n-C12:0CoA) + NAD+ -> Trans-Dodec-2-enoyl-CoA + H+ + NADH | cytosol | - | - | -
Aconitase I | Citrate <-> Cis-Aconitate + H2O | cytosol | - | - | -
Aconitase II | Cis-Aconitate + H2O <-> Isocitrate | cytosol | - | - | -
Cytosine deaminase | Cytosine + H2O -> Ammonia + Uracil | cytosol | - | - | -
1 4 dihydroxy 2 naphthoate octaprenyltransferase | 1,4-Dihydroxy-2-naphthoate + NAD+ + All-trans-Octaprenyl diphosphate -> 2-Demethylmenaquinone 8 + CO2 + NADH + Diphosphate | cytosol | - | - | -
Ferredoxin thioredoxin reductase | 2 Reduced ferredoxin + 2 H+ + Oxidized thioredoxin -> 2 Oxidized ferredoxin + Reduced thioredoxin | cytosol | 1.8.7.2 | - | -
Glutaminase | L-Glutamine + H2O -> L-Glutamate + H+ + Ammonia | cytosol | - | - | -
Glutamate dehydrogenase (NADP) | L-Glutamate + H2O + NADP+ <-> 2-Oxoglutarate + 2 H+ + NADPH + Ammonia | cytosol | - | - | -
Biomass reaction | 0.000223 10-Formyltetrahydrofolate + 0.513689 L-Alanine + 0.000223 S-Adenosyl-L-methionine + 0.295792 L-Arginine + 0.241055 L-Asparagine + 0.241055 L-Aspartate + 54.1248 ATP + 0.005205 Calcium + 0.005205 Chloride + 0.000576 CoA + 0.0001 Co2+ + 0.133508 CTP + 0.000709 Copper + 0.09158 L-Cysteine + 0.026166 DATP + 0.027017 DCTP + 0.027017 DGTP + 0.026166 DTTP + 0.000223 FAD + 0.006715 Fe2+ + 0.007808 Iron (Fe3+) + 0.26316 L-Glutamine + 0.26316 L-Glutamate + 0.612638 Glycine + 0.215096 GTP + 48.6015 H2O + 0.094738 L-Histidine + 0.290529 L-Isoleucine + 0.195193 Potassium + 0.450531 L-Leucine + 0.343161 L-Lysine + 0.153686 L-Methionine + 0.008675 Magnesium + 0.000223 5,10-Methylenetetrahydrofolate + 0.000691 Manganese + 0.0001 Menaquinol 8 + 0.001831 NAD+ + 0.000447 NADP+ + 0.185265 L-Phenylalanine + 0.221055 L-Proline + 0.000223 Pyridoxal 5'-phosphate + 0.000223 Riboflavin C17H20N4O6 + 0.215792 L-Serine + 0.004338 Sulfate + 0.000223 5,6,7,8-Tetrahydrofolate + 0.000223 Thiamine diphosphate + 0.253687 L-Threonine + 0.056843 L-Tryptophan + 0.137896 L-Tyrosine + 0.1 Undecaprenyl-diphospho-N-acetylmuramoyl-(N-acetylglucosamine)-L-ala-D-glu-meso-2,6-diaminopimeloyl-D-ala-D-ala + 0.144104 UTP + 0.423162 L-Valine + 0.000341 Zinc -> 53.95 ADP + 53.95 H+ + 53.9457 Phosphate + 0.773903 Diphosphate | cytosol | - | - | -
Carboxylic acid dissociation | H+ + Bicarbonate <-> Carbonic acid | cytosol | - | none (spontaneous) | -
MTAM_1 | 5-Formyltetrahydrofolate + H+ <-> H2O + 5,10-Methenyltetrahydrofolate | cytosol | - | - | -
Aromatic amino acid aminotransferase tyrosine | (S)-3-Methyl-2-oxopentanoate + L-Tyrosine <-> 3-(4-Hydroxyphenyl)pyruvate + L-Isoleucine | cytosol | - | - | -
Aromatic amino acid aminotransferase tyrosine | Phenylpyruvate + L-Tyrosine <-> 3-(4-Hydroxyphenyl)pyruvate + L-Phenylalanine | cytosol | - | - | -
Aromatic amino acid aminotransferase tyrosine | Indolepyruvate + L-Tyrosine <-> 3-(4-Hydroxyphenyl)pyruvate + L-Tryptophan | cytosol | - | - | -
Aromatic amino acid aminotransferase phenylalanine | Indolepyruvate + L-Phenylalanine <-> Phenylpyruvate + L-Tryptophan | cytosol | - | - | -
Aromatic amino acid aminotransferase phenylalanine | 4-Methyl-2-oxopentanoate + L-Phenylalanine <-> L-Leucine + Phenylpyruvate | cytosol | - | - | -
Aromatic amino acid aminotransferase tryptophan | 4-Methyl-2-oxopentanoate + L-Tryptophan <-> Indolepyruvate + L-Leucine | cytosol | - | - | -
Aromatic amino acid aminotransferase tryptophan | (S)-3-Methyl-2-oxopentanoate + L-Tryptophan <-> L-Isoleucine + Indolepyruvate | cytosol | - | - | -
Aromatic amino acid aminotransferase phenylalanine | (S)-3-Methyl-2-oxopentanoate + L-Phenylalanine <-> L-Isoleucine + Phenylpyruvate | cytosol | - | - | -
2-aceto-2-hydroxybutanoate synthase | 2-(alpha-Hydroxyethyl)thiamine diphosphate + 2-Oxobutanoate -> (S)-2-Aceto-2-hydroxybutanoate + H+ + Thiamine diphosphate | cytosol | - | - | -
Pyruvate acetaldehydetransferase (decarboxylating) | 2 H+ + Pyruvate + Thiamine diphosphate -> 2-(alpha-Hydroxyethyl)thiamine diphosphate + CO2 | cytosol | - | - | -